Fatty acid oxidation in Bacteroides ovatus ATCC 8483
Subsystem of Bacteroides ovatus ATCC 8483 (Tharos-ux/miscoto_tp), a genome-scale metabolic model of Bacteroides ovatus ATCC 8483. It holds 14 reactions and 15 genes.

1. acetyl-CoA carboxylase (ACCOAC), EC 6.4.1.2
   Acetyl-CoA + ATP + Bicarbonate => H+ + phosphate + ADP + Malonyl-CoA  (cytosol)
   Genes: 0000000.0.peg.1070 or 0000000.0.peg.1323 or 0000000.0.peg.2262

2. Malonyl-CoA-ACP transacylase (MCOATA), EC 2.3.1.85
   acyl carrier protein + Malonyl-CoA <=> CoA + Malonyl-[acyl-carrier protein]  (cytosol)
   Genes: 0000000.0.peg.262

3. Acetyl-CoA ACP transacylase (ACOATA), EC 2.3.1.38
   acyl carrier protein + Acetyl-CoA <=> CoA + Acetyl-ACP  (cytosol)
   Genes: (0000000.0.peg.1327 and 0000000.0.peg.1438 and 0000000.0.peg.1440 and 0000000.0.peg.3461) or (0000000.0.peg.1327 and 0000000.0.peg.2160) or (0000000.0.peg.1440 and 0000000.0.peg.3461) or (0000000.0.peg.2160 and 0000000.0.peg.3461)

4. fatty-acid--CoA ligase (tetradecanoate) (FACOAL140), EC 6.2.1.3
   CoA + ATP + tetradecanoate (n-C14:0) <=> Diphosphate + AMP + Tetradecanoyl-CoA (n-C14:0CoA)  (cytosol)
   Genes: 0000000.0.peg.1216 or 0000000.0.peg.135 or 0000000.0.peg.1838 or 0000000.0.peg.2685 or 0000000.0.peg.2832 or 0000000.0.peg.714

5. fatty-acid--CoA ligase (hexadecanoate) (FACOAL160), EC 6.2.1.3
   CoA + ATP + Hexadecanoate (n-C16:0) <=> Diphosphate + AMP + Palmitoyl-CoA (n-C16:0CoA)  (cytosol)
   Genes: 0000000.0.peg.1216 or 0000000.0.peg.135 or 0000000.0.peg.1838 or 0000000.0.peg.2685 or 0000000.0.peg.2832 or 0000000.0.peg.714

6. fatty-acid--CoA ligase (hexadecenoate) (FACOAL161), EC 3.1.2.14
   CoA + ATP + Hexadecenoate (n-C16:1) <=> Diphosphate + AMP + Hexadecenoyl-CoA (n-C16:1CoA)  (cytosol)
   Genes: 0000000.0.peg.1216 or 0000000.0.peg.135 or 0000000.0.peg.1838 or 0000000.0.peg.2685 or 0000000.0.peg.2832 or 0000000.0.peg.714

7. fatty-acid--CoA ligase (octadecanoate) (FACOAL180), EC 6.2.1.3
   CoA + ATP + octadecanoate (n-C18:0) <=> Diphosphate + AMP + Stearoyl-CoA (n-C18:0CoA)  (cytosol)
   Genes: 0000000.0.peg.1216 or 0000000.0.peg.135 or 0000000.0.peg.1838 or 0000000.0.peg.2685 or 0000000.0.peg.2832 or 0000000.0.peg.714

8. fatty-acid--CoA ligase (octadecenoate) (FACOAL181), EC 6.2.1.3
   CoA + ATP + octadecenoate (n-C18:1) <=> Diphosphate + AMP + Octadecenoyl-CoA (n-C18:1CoA)  (cytosol)
   Genes: 0000000.0.peg.1216 or 0000000.0.peg.135 or 0000000.0.peg.1838 or 0000000.0.peg.2685 or 0000000.0.peg.2832 or 0000000.0.peg.714

9. fatty-acid--CoA ligase (ANTEISO15) (FACOALAI15), EC 6.2.1.3
   CoA + ATP + Fatty acid (Anteiso-C15:0) <=> Diphosphate + AMP + fa4coa,Anteiso-C15:0 CoA Anteisopentadecanoyl-CoA  (cytosol)
   Genes: 0000000.0.peg.1216 or 0000000.0.peg.135 or 0000000.0.peg.1838 or 0000000.0.peg.2685 or 0000000.0.peg.2832 or 0000000.0.peg.714

10. fatty-acid--CoA ligase (ANTEISO17) (FACOALAI17), EC 6.2.1.3
   CoA + ATP + Fatty acid (Anteiso-C17:0) <=> Diphosphate + AMP + fa12coa,Anteiso-C17:0 CoA Anteisoheptadecanoyl-CoA  (cytosol)
   Genes: 0000000.0.peg.1216 or 0000000.0.peg.135 or 0000000.0.peg.1838 or 0000000.0.peg.2685 or 0000000.0.peg.2832 or 0000000.0.peg.714

11. fatty-acid--CoA ligase (ISO14) (FACOALI14), EC 6.2.1.3
   CoA + ATP + Fatty acid (Iso-C14:0) <=> Diphosphate + AMP + fa1coa,Iso-C14:0 CoA Isotetradecanoyl-CoA  (cytosol)
   Genes: 0000000.0.peg.1216 or 0000000.0.peg.135 or 0000000.0.peg.1838 or 0000000.0.peg.2685 or 0000000.0.peg.2832 or 0000000.0.peg.714

12. fatty-acid--CoA ligase (ISO15) (FACOALI15), EC 6.2.1.3
   CoA + ATP + Fatty acid (Iso-C15:0) <=> Diphosphate + AMP + fa3coa,Iso-C15:0 CoA Isopentadecanoyl-CoA  (cytosol)
   Genes: 0000000.0.peg.1216 or 0000000.0.peg.135 or 0000000.0.peg.1838 or 0000000.0.peg.2685 or 0000000.0.peg.2832 or 0000000.0.peg.714

13. fatty-acid--CoA ligase (ISO16) (FACOALI16), EC 6.2.1.3
   CoA + ATP + Fatty acid (iso-C16:0) <=> Diphosphate + AMP + fa6coa,Iso-C16:0 CoA Isohexadecanoyl-CoA  (cytosol)
   Genes: 0000000.0.peg.1216 or 0000000.0.peg.135 or 0000000.0.peg.1838 or 0000000.0.peg.2685 or 0000000.0.peg.2832 or 0000000.0.peg.714

14. fatty-acid--CoA ligase (ISO17) (FACOALI17), EC 6.2.1.3
   CoA + ATP + Fatty acid (Iso-C17:0) <=> Diphosphate + AMP + fa11coa, Iso-C17:0 CoA Isoheptadecanoyl-CoA  (cytosol)
   Genes: 0000000.0.peg.1216 or 0000000.0.peg.135 or 0000000.0.peg.1838 or 0000000.0.peg.2685 or 0000000.0.peg.2832 or 0000000.0.peg.714